Cardiolipin Biosynthesis CL(14:0/15:0/23:0/23:0) (SMP0199478, PW201171)

Organism: Homo sapiens
Category: Metabolic

Description:
Cardiolipin (CL) is an important component of the inner mitochondrial membrane where it constitutes about 20% of the total lipid composition. It is essential for the optimal function of numerous enzymes that are involved in mitochondrial energy metabolism (Wikipedia). Cardiolipin biosynthesis occurs mainly in the mitochondria, but there also exists an alternative synthesis route for CDP-diacylglycerol that takes place in the endoplasmic reticulum. This second route may supplement this pathway. All membrane-localized enzymes are coloured dark green in the image. First, dihydroxyacetone phosphate (or glycerone phosphate) from glycolysis is used by the cytosolic enzyme glycerol-3-phosphate dehydrogenase [NAD(+)] to synthesize sn-glycerol 3-phosphate. Second, the mitochondrial outer membrane enzyme glycerol-3-phosphate acyltransferase esterifies an acyl-group to the sn-1 position of sn-glycerol 3-phosphate to form 1-acyl-sn-glycerol 3-phosphate (lysophosphatidic acid or LPA). Third, the enzyme 1-acyl-sn-glycerol-3-phosphate acyltransferase converts LPA into phosphatidic acid (PA or 1,2-diacyl-sn-glycerol 3-phosphate) by esterifying an acyl-group to the sn-2 position of the glycerol backbone. PA is then transferred to the inner mitochondrial membrane to continue cardiolipin synthesis. Fourth, magnesium-dependent phosphatidate cytidylyltransferase catalyzes the conversion of PA into CDP-diacylglycerol. Fifth, CDP-diacylglycerol--glycerol-3-phosphate 3-phosphatidyltransferase synthesizes phosphatidylglycerophosphate (PGP). Sixth, phosphatidylglycerophosphatase and protein-tyrosine phosphatase dephosphorylates PGP to form phosphatidylglycerol (PG). Last, cardiolipin synthase catalyzes the synthesis of cardiolipin by transferring a phosphatidyl group from a second CDP-diacylglycerol to PG. It requires a divalent metal cation cofactor.

References:
PMID 16678169, PMID 21173190, PMID 22409430, PMID 18238778, PMID 24549054, PMID 7772607, PMID 14702039, PMID 17974005